One subsystem of SRR9274743.asm1 (Gibbons-Lab/2021_microbiome_course_data), a genome-scale metabolic model of an organism or community that the file does not name: 6 reactions and 4 genes.
The model file names no subsystems; reactions are grouped by the subsystem or pathway that their identifiers have in BiGG, VMH, KEGG or MetaCyc, so a group may be only a fragment of its pathway.

- Deamino-NAD+ + H2O => AMP + 2 H+ + Nicotinate D-ribonucleotide in the cytosol. Deamino-NAD+ nucleotidohydrolase (EC 3.6.1.22, 3.6.1.9), encoded by k141_914_18. KEGG R03004; MetaNetX MNXR97624.
- H2O + Nicotinate D-ribonucleotide => Nicotinate D-ribonucleoside + Phosphate in the cytosol. 5'-nucleotidase (EC 3.1.3.-, 3.1.3.5), encoded by k141_924_12. Rhea 30935, 30936; KEGG R03346; MetaNetX MNXR102027.
- ATP + Deamino-NAD+ + L-Glutamine + H2O => AMP + L-Glutamate + H+ + NAD+ + Diphosphate in the cytosol. Nicotinate-mononucleotide adenylyltransferase (EC 6.3.5.1), encoded by k141_1192_125. Rhea 24384, 24385; KEGG R00257; MetaNetX MNXR97678.
- H2O + NMN => Phosphate + N Ribosylnicotinamide in the cytosol. Nicotinamide ribonucleotide phosphohydrolase (EC 3.1.3.-, 3.1.3.5), encoded by k141_924_12. Rhea 30815, 30816; KEGG R02323; MetaNetX MNXR101970.
- Phosphate + N Ribosylnicotinamide <=> H+ + Nicotinamide + Alpha-D-Ribose 1-phosphate in the cytosol. Purine nucleoside phosphorylase (EC 2.4.2.1), encoded by k141_594_60. KEGG R02294; MetaNetX MNXR103048.
- H+ + Nicotinate + Alpha-D-Ribose 1-phosphate => Nicotinate D-ribonucleoside + Phosphate in the cytosol. Nucleotide phosphatase (EC 2.4.2.1), encoded by k141_594_60. KEGG R02295; MetaNetX MNXR102011.

Subsystem: NAD Metabolism